Riboflavin metabolism in Campylobacter jejuni subsp. jejuni serotype O:6 (strain 81116 / NCTC 11828)
Subsystem of Path2Models BMID000000141953, a genome-scale metabolic model of Campylobacter jejuni subsp. jejuni serotype O:6 (strain 81116 / NCTC 11828). It holds 9 reactions and 6 genes.
The model assigns no subsystems; reactions are grouped by the KEGG pathway of their KEGG reaction, so a group may be only a fragment of its pathway. Arrows are two-way because the pipeline did not curate directions.

reaction | equation | compartment | EC | gene rule | PMID
MNXR55426_i: ATP:FMN adenylyltransferase | H(+) + ATP + flavin mononucleotide ⇌ diphosphate(3-) + FAD | intracellular | 2.7.7.2 | C8J_0551 | -
MNXR2835_i: GTP 7,8-8,9-dihydrolase (diphosphate-forming) | 3 H2O + GTP ⇌ 2 H(+) + diphosphate(3-) + formate + 2,5-diamino-4-hydroxy-6-(5-phosphonatoribosylamino)pyrimidine(3-) | intracellular | 3.5.4.25 | C8J_0534 or C8J_0933 | -
MNXR1583_i: 2,5-Diamino-6-hydroxy-4-(5-phosphoribosylamino)-pyrimidine 2-aminohydrolase | H(+) + H2O + 2,5-diamino-4-hydroxy-6-(5-phosphonatoribosylamino)pyrimidine(3-) ⇌ NH4(+) + 5-amino-6-(5-phospho-D-ribosylamino)uracil | intracellular | 3.5.4.26 | C8J_1524 | -
MNXR745_i: 5-amino-6-(5-phosphoribitylamino)uracil:NADP+ 1'-oxidoreductase | H(+) + 5-amino-6-(5-phospho-D-ribosylamino)uracil + NADPH ⇌ 5-amino-6-(5-phospho-D-ribitylamino)uracil + NADP(+) | intracellular | 1.1.1.193 | C8J_1524 | -
MNXR55201_i: D-ribulose 5-phosphate formate-lyase (L-3,4-dihydroxybutan-2-one 4-phosphate-forming) | H(+) + 1-deoxy-L-glycero-tetrulose 4-phosphate + formate ⇌ D-ribulose 5-phosphate(2-) | intracellular | 4.1.99.12 | C8J_0534 | -
MNXR55877_i: ATP:riboflavin 5'-phosphotransferase | H(+) + flavin mononucleotide + ADP ⇌ riboflavin + ATP | intracellular | 2.7.1.26 | C8J_0551 | -
MNXR4584_i: 6,7-Dimethyl-8-(1-D-ribityl)lumazine:6,7-dimethyl-8-(1-D-ribityl)lumazine 2,3-butanediyltransferase | H(+) + riboflavin + 5-amino-6-(D-ribitylamino)uracil ⇌ H(+) + 2 6,7-dimethyl-8-(1-D-ribityl)lumazine | intracellular | 2.5.1.9 | C8J_1161 | -
MNXR55878_i: 5-amino-6-(D-ribitylamino)uracil butanedionetransferase | H(+) + 6,7-dimethyl-8-(1-D-ribityl)lumazine + 2 H2O + phosphate ⇌ H(+) + 1-deoxy-L-glycero-tetrulose 4-phosphate + 5-amino-6-(D-ribitylamino)uracil | intracellular | 2.5.1.78, 2.5.1.9 | C8J_0358 | -
MNXR57281_i: CTP:riboflavin 5'-phosphotransferase | H(+) + CDP + flavin mononucleotide ⇌ riboflavin + CTP(3-) | intracellular | 2.7.1.161 | C8J_0551 | -